One subsystem of 1349.244 (emmamglass/PATHGENN), a genome-scale metabolic model of Streptococcus uberis: 19 reactions and 31 genes.
The model file names no subsystems; reactions are grouped by the subsystem or pathway that their identifiers have in BiGG, VMH, KEGG or MetaCyc, so a group may be only a fragment of its pathway.
Gene identifiers with a prefix, such as sub:SUB1049, appear to be sequence matches in KEGG and can belong to other species.

1. Phosphoglucomutase, EC 5.4.2.2, 5.4.2.7
   Ribose 1-phosphate ⇌ alpha-D-Ribose 5-phosphate  (cytosol)
   Genes: sub:SUB1049 or sub:SUB0946 or salx:SALLE_v1c03860

2. Transketolase, EC 2.2.1.1
   D-Xylulose5-phosphate + alpha-D-Ribose 5-phosphate ⇌ Glyceraldehyde3-phosphate + Sedoheptulose7-phosphate  (cytosol)
   Genes: sub:SUB1757 or sub:SUB0291 or sub:SUB1758 or apv:Apar_0129

3. Transaldolase, EC 2.2.1.2
   Glyceraldehyde3-phosphate + Sedoheptulose7-phosphate ⇌ D-fructose-6-phosphate + D-Erythrose4-phosphate  (cytosol)
   Genes: sub:SUB0161 or sub:SUB1428

4. D-Fructose 6-phosphate:D-glyceraldehyde-3-phosphate glycolaldehyde transferase, EC 2.2.1.1
   D-Xylulose5-phosphate + D-Erythrose4-phosphate ⇌ Glyceraldehyde3-phosphate + 6-O-phosphonato-beta-D-fructofuranose  (cytosol)
   Genes: sub:SUB1757 or sub:SUB0291 or sub:SUB1758 or apv:Apar_0129

5. 2-Dehydro-3-Deoxy-D-Gluconate-6-Phosphate D-Glyceraldehyde-3-Phosphate-Lyase, EC 4.1.2.-, 4.1.2.14
   2-Keto-3-deoxy-6-phosphogluconate ⇌ Pyruvate + Glyceraldehyde3-phosphate  (cytosol)
   Genes: sub:SUB1601 or sub:SUB1204

6. 2-Deoxy-D-Ribose-5-Phosphate Acetaldehyde-Lyase (D-Glyceraldehyde-3-Phosphate-Forming), EC 4.1.2.4
   deoxyribose-5-phosphate ⇌ Acetaldehyde + Glyceraldehyde3-phosphate  (cytosol)
   Genes: sub:SUB0952

7. 2-Deoxy-D-ribose 1-phosphate 1,5-phosphomutase, EC 5.4.2.7
   deoxyribose-1-phosphate ⇌ deoxyribose-5-phosphate  (cytosol)
   Genes: sub:SUB1049

8. Deoxyribokinase, EC 2.7.1.15
   ADP + H+ + deoxyribose-5-phosphate ⇌ Thyminose + ATP  (cytosol)
   Genes: mbj:KQ51_01759 or sfr:Sfri_3407 or sub:SUB1311 or thq:T2812B_09120

9. ATP:2-dehydro-3-deoxy-D-gluconate 6-phosphotransferase, EC 2.7.1.45
   2-keto-3-deoxygluconate + ATP ⇌ 2-Dehydro-3-deoxy-D-galactonate 6-phosphate + ADP + H+  (cytosol)
   Genes: pse:NH8B_4087 or sub:SUB1602 or sub:SUB1207

10. ATP:(R)-glycerate 2-phosphotransferase, EC 2.7.1.-, 2.7.1.165, 2.7.1.31
   Glycerate + ATP ⇌ ADP + H+ + 2-Phospho-D-glycerate  (cytosol)
   Genes: caer:CSV91_07250 or crn:CAR_c01630 or sub:SUB1728

11. beta-D-Glucose:NADP+ 1-oxoreductase, EC 1.1.1.119, 1.1.1.47
   NADP + beta-D-Glucose ⇌ Gluconolactone + NADPH + H+  (cytosol)
   Genes: boj:CBF45_02215

12. beta-D-Glucose:NAD+ 1-oxoreductase, EC 1.1.1.118, 1.1.1.47
   NAD + beta-D-Glucose ⇌ NADH + H+ + Gluconolactone  (cytosol)
   Genes: boj:CBF45_02215

13. Ribokinase, EC 2.7.1.15
   D-Ribose + ATP ⇌ ADP + H+ + ribose-5-phosphate  (cytosol)
   Genes: mbj:KQ51_01759 or sfr:Sfri_3407 or sub:SUB1311 or thq:T2812B_09120

14. 5-phosphoribose pyrophosphorylase, EC 2.7.6.1
   ATP + ribose-5-phosphate ⇌ AMP + H+ + PRPP  (cytosol)
   Genes: sub:SUB0020 or sub:SUB0850

15. 5-phosphoribose isomerase, EC 5.3.1.6
   ribose-5-phosphate ⇌ D-Ribulose5-phosphate  (cytosol)
   Genes: sub:SUB1050

16. Erythrose-4-Phosphate Epimerase, EC 5.1.3.1
   D-Ribulose5-phosphate ⇌ D-Xylulose5-phosphate  (cytosol)
   Genes: sub:SUB1640

17. Phosphogluconate Dehydrogenase (Decarboxylating), EC 1.1.1.351, 1.1.1.44
   NADP + 6-Phospho-D-gluconate ⇌ NADPH + CO2 + D-Ribulose5-phosphate  (cytosol)
   Genes: sub:SUB0199 or snu:SPNA45_01674

18. Gluconokinase, EC 2.7.1.12
   GLCN + ATP ⇌ 6-Phospho-D-gluconate + ADP + H+  (cytosol)
   Genes: sub:SUB0201

19. 6-Phosphogluconolactonase, EC 3.1.1.31
   6-phospho-D-glucono-1-5-lactone + H2O ⇌ H+ + 6-Phospho-D-gluconate  (cytosol)
   Genes: sub:SUB1117

Subsystem: Pentose phosphate pathway